Glycine, serine, alanine, and threonine metabolism in Streptococcus mutans TCI 125
Subsystem of AGORA2 Streptococcus mutans TCI 125, a genome-scale metabolic model of Streptococcus mutans TCI 125, version 2.01. It holds 13 reactions and 23 genes.

reaction | equation | compartment | EC | gene rule | PMID
aspartate kinase, irreversible | L-aspartate + ATP => 4-Phospho-L-aspartate + ADP | cytosol | - | K75_RS0107730 or (WP_002264207.1 or K75_RS0102975) | -
aspartate-semialdehyde dehydrogenase | L-Aspartate 4-semialdehyde + NADP+ + phosphate <=> 4-Phospho-L-aspartate + H+ + NADPH | cytosol | 1.2.1.11 | (I6L88_RS04405 [WP_002263802.1] or K75_RS0104360) or (K75_RS0104360 or I6L88_RS04405 [WP_002263802.1]) | -
choline dehydrogenase | Choline + NAD+ => betaine aldehyde + H+ + NADH | cytosol | 1.1.1.-, 1.1.1.1 | K75_RS0108160 or K75_RS0100655 | -
glycine cleavage complex | S-Aminomethyldihydrolipoylprotein + 5,6,7,8-Tetrahydrofolate => Dihydrolipolprotein + 5,10-Methylenetetrahydrofolate + Ammonium | cytosol | 2.1.2.10 | K75_RS0100195 or WP_002267558.1 | -
Glycine Hydroxymethyltransferase, Reversible | L-serine + 5,6,7,8-Tetrahydrofolate <=> Glycine + H2O + 5,10-Methylenetetrahydrofolate | cytosol | 2.1.2.1 | WP_002266756.1 or K75_RS0104795 | -
homoserine dehydrogenase (NADH) | L-homoserine + NAD+ <=> L-Aspartate 4-semialdehyde + H+ + NADH | cytosol | 1.1.1.3 | (WP_002262829.1 or K75_RS0104250) or (WP_002262829.1 or K75_RS0104250) | -
homoserine dehydrogenase (NADPH) | L-homoserine + NADP+ <=> L-Aspartate 4-semialdehyde + H+ + NADPH | cytosol | 1.1.1.3 | (K75_RS0104250 or WP_002262829.1) or (K75_RS0104250 or WP_002262829.1) | -
homoserine kinase | ATP + L-homoserine => ADP + H+ + O-phosphonato-L-homoserine(2-) | cytosol | 2.7.1.39 | WP_002262830.1 or K75_RS0104255 | -
Threonine Synthase | H2O + O-phosphonato-L-homoserine(2-) => phosphate + L-threonine | cytosol | 4.2.3.1 | K75_RS0100300 or WP_002271313.1 | -
L-Threonine Deaminase | L-threonine => 2-Oxobutanoate + Ammonium | cytosol | 4.3.1.19 | K75_RS0100960 or WP_002262759.1 | -
3-Phospho-D-glycerateNAD+ 2-oxidoreductase | 3-Phospho-D-glycerate + NAD+ <=> 3-phosphonatooxypyruvate(3-) + H+ + NADH | cytosol | 1.1.1.95 | K75_RS0107280 or WP_002262691.1 | -
Phosphoserine Transaminase | 3-phosphonatooxypyruvate(3-) + L-glutamate => 2-Oxoglutarate + O-Phospho-L-serine | cytosol | 2.6.1.52 | K75_RS0107300 | -
Phosphoserine Phosphatase (L-Serine) | H2O + O-Phospho-L-serine => phosphate + L-serine | cytosol | 3.1.3.3 | K75_RS0105610 | -